Galactose metabolism in an organism or community that the file does not name
Subsystem of SRR9206479.asm1 (Gibbons-Lab/2021_microbiome_course_data), a genome-scale metabolic model of an organism or community that the file does not name. It holds 4 reactions and 3 genes.
The model file names no subsystems; reactions are grouped by the subsystem or pathway that their identifiers have in BiGG, VMH, KEGG or MetaCyc, so a group may be only a fragment of its pathway.

1. CT6PT
   CTP + D-Tagatose 6-phosphate -> CDP + H+ + D-Tagatose 1,6-biphosphate  (cytosol)
   Genes: k141_3_84

2. Aldose 1-epimerase (galactose) (GALM2), EC 5.1.3.3
   Beta D-Galactose -> D-Galactose  (cytosol)
   Genes: k141_49_22

3. Raffinose galactohydrolase (RAFGH), EC 3.2.1.22
   H2O + Raffinose -> D-Galactose + Sucrose  (cytosol)
   Genes: k141_33_95

4. UT6PT
   D-Tagatose 6-phosphate + UTP -> H+ + D-Tagatose 1,6-biphosphate + UDP  (cytosol)
   Genes: k141_3_84